Lactobacillus fermentum ATCC 14931 (Tjmoutinho/Lactobacillus): Glyoxylate and dicarboxylate metabolism
Organism: Limosilactobacillus fermentum ATCC 14931
4 reactions and 3 genes.
The model file names no subsystems; reactions are grouped by the subsystem or pathway that their identifiers have in BiGG, VMH, KEGG or MetaCyc, so a group may be only a fragment of its pathway.

- NADP + Glycolate ⇌ NADPH + Glyoxalate + H+ in the cytosol. Glycolate:NADP+ oxidoreductase (EC 1.1.1.26, 1.1.1.79), encoded by 525325_._3_._peg_._1490 and 525325_._3_._peg_._1490.
- NAD + Glycolate ⇌ NADH + Glyoxalate + H+ in the cytosol. Glycolate:NAD+ oxidoreductase (EC 1.1.1.26, 1.1.1.29, 1.1.99.14), encoded by (525325_._3_._peg_._1490 and 525325_._3_._peg_._1490) or 525325_._3_._peg_._1490.
- NAD + Glycine + Tetrahydrofolate ⇌ NADH + CO2 + NH3 + 5-10-Methylenetetrahydrofolate in the cytosol. glycine synthase (EC 1.4.4.2, 1.8.1.4, 2.1.2.10), encoded by 525325_._3_._peg_._622.
- H+ + Hydroxypyruvate ⇌ CO2 + Glycolaldehyde in the cytosol. hydroxypyruvate carboxy-lyase (glycolaldehyde-forming) (EC 4.1.1.40), encoded by 525325_._3_._peg_._1208.

Genes: 525325_._3_._peg_._1490, 525325_._3_._peg_._622, 525325_._3_._peg_._1208